One subsystem of Fischerella-sp-NIES-3754 (paromita98/RECONSTRUCTION-OF-GENOME-SCALE-METABOLIC-MODEL), a genome-scale metabolic model of an organism or community that the file does not name: 19 reactions and 1 gene.

1. Adenosine ribohydrolase, EC 3.2.2.1
   H2O + Adenosine → Adenine + D-Ribose  (cytosol)
   Genes: NZ_AP017305_1_2173705_2174604
   KEGG R01245; MetaNetX MNXR95459

2. Xanthosine ribohydrolase, EC 3.2.2.1
   H2O + Xanthosine ⇌ D-Ribose + XAN  (cytosol)
   Genes: NZ_AP017305_1_2173705_2174604
   KEGG R02143; MetaNetX MNXR105245

3. N-D-ribosylpurine ribohydrolase, EC 3.2.2.1
   H2O + Nebularine ⇌ D-Ribose + Purine  (cytosol)
   Genes: NZ_AP017305_1_2173705_2174604
   KEGG R02341; MetaNetX MNXR107451

4. N-D-ribosylpurine ribohydrolase, EC 3.2.2.1
   H2O + Nebularine ⇌ Purine + beta-D-Ribofuranose  (cytosol)
   Genes: NZ_AP017305_1_2173705_2174604

5. Adenosine ribohydrolase, EC 3.2.2.1
   H2O + Adenosine ⇌ Adenine + beta-D-Ribofuranose  (cytosol)
   Genes: NZ_AP017305_1_2173705_2174604

6. AMP:diphosphate phospho-D-ribosyltransferase, EC 2.4.2.7
   PRPP + Adenine → PPi + H+ + AMP  (cytosol)
   KEGG R00190; MetaNetX MNXR95482

7. Guanosine ribohydrolase, EC 3.2.2.1
   H2O + Guanosine ⇌ Guanine + beta-D-Ribofuranose  (cytosol)
   Genes: NZ_AP017305_1_2173705_2174604

8. GMP:diphosphate 5-phospho-alpha-D-ribosyltransferase, EC 2.4.2.7
   PRPP + Guanine → PPi + H+ + GMP  (cytosol)
   KEGG R01229; MetaNetX MNXR100409

9. Inosine ribohydrolase, EC 3.2.2.1
   H2O + Inosine ⇌ HYXN + beta-D-Ribofuranose  (cytosol)
   Genes: NZ_AP017305_1_2173705_2174604

10. IMP:diphosphate phospho-D-ribosyltransferase, EC 2.4.2.8
   PRPP + HYXN → PPi + H+ + IMP  (cytosol)
   KEGG R01132; MetaNetX MNXR100752

11. Xanthosine ribohydrolase, EC 3.2.2.1
   H2O + Xanthosine ⇌ XAN + beta-D-Ribofuranose  (cytosol)
   Genes: NZ_AP017305_1_2173705_2174604

12. XMP:pyrophosphate phosphoribosyltransferase, EC 2.4.2.8
   PRPP + XAN → PPi + H+ + XMP  (cytosol)
   KEGG R02142; MetaNetX MNXR105243

13. N-Ribosylnicotinamide ribohydrolase, EC 3.2.2.1
   H2O + N-Ribosylnicotinamide → H+ + D-Ribose + Nicotinamide  (cytosol)
   Genes: NZ_AP017305_1_2173705_2174604
   KEGG R01273; MetaNetX MNXR106899

14. Guanosine ribohydrolase, EC 3.2.2.1
   H2O + Guanosine → D-Ribose + Guanine  (cytosol)
   Genes: NZ_AP017305_1_2173705_2174604
   KEGG R01677; MetaNetX MNXR100392

15. Inosine ribohydrolase, EC 3.2.2.1
   H2O + Inosine → D-Ribose + HYXN  (cytosol)
   Genes: NZ_AP017305_1_2173705_2174604
   KEGG R01770; MetaNetX MNXR100844

16. 6-thioinosine 5'-monophosphate:diphosphate phospho-D-ribosyltransferase, EC 2.4.2.8
   PRPP + Mercaptopurine ⇌ PPi + 6-Thioinosine 5'-monophosphate  (cytosol)
   KEGG R08237; MetaNetX MNXR95099

17. 6-methylthiopurine 5'-monophosphate ribonucleotide:diphosphate phospho-D-ribosyltransferase, EC 2.4.2.8
   PRPP + 6-Methylmercaptopurine → PPi + 6-Methylthioinosine-5'-monophosphate  (cytosol)
   KEGG R08238; MetaNetX MNXR111796

18. 6-thioguanosine monophosphate:diphosphate phospho-D-ribosyltransferase, EC 2.4.2.8
   PRPP + Thioguanine ⇌ PPi + 6-Thioguanosine monophosphate  (cytosol)
   KEGG R08245; MetaNetX MNXR104799

19. N-ribosylnicotinamide ribohydrolase, EC 3.2.2.1
   H2O + N-Ribosylnicotinamide → H+ + Nicotinamide + beta-D-Ribofuranose  (cytosol)
   Genes: NZ_AP017305_1_2173705_2174604

Subsystem: guanine and guanosine salvage II